model (SysBioChalmers/EnzymeConstrained_humanModels): Fatty acid elongation (odd-chain)
Organism: Homo sapiens
12 reactions and 11 genes.

reaction | equation | compartment | EC | gene rule | PMID
HMR_2259: Very-Long-Chain 3-Oxoacyl Coenzyme A Synthase | H+ + heptadecanoyl-CoA + malonyl-CoA → 3-oxononadecanoyl-CoA + CO2 + CoA | cytosol | 2.3.1.199 | ELOVL5 or ELOVL1 or ELOVL7 or ELOVL6 or ELOVL2 | 10479480
HMR_2260: Very-Long-Chain 3-Oxoacyl Coenzyme A Reductase | 3-oxononadecanoyl-CoA + H+ + NADPH → 3-hydroxynonadecanoyl-CoA + NADP+ | cytosol | 1.1.1.330 | HSD17B12 | 10479480
HMR_2261: Very-Long-Chain (3R)-3-Hydroxyacyl Coenzyme A Dehydratase | 3-hydroxynonadecanoyl-CoA → (2E)-nonadecenoyl-CoA + H2O | cytosol | 4.2.1.134 | HACD3 or HIGD2A or HACD1 or HACD2 | 10479480
HMR_2262: Very-Long-Chain Enoyl Coenzyme A Reductase | (2E)-nonadecenoyl-CoA + H+ + NADPH → NADP+ + nonadecanoyl-CoA | cytosol | 1.3.1.93 | TECR | 10479480
HMR_2263: Very-Long-Chain 3-Oxoacyl Coenzyme A Synthase | H+ + malonyl-CoA + nonadecanoyl-CoA → 3-oxoheneicosanoyl-CoA + CO2 + CoA | cytosol | 2.3.1.199 | ELOVL5 or ELOVL1 or ELOVL7 or ELOVL6 or ELOVL2 | 10479480
HMR_2264: Very-Long-Chain 3-Oxoacyl Coenzyme A Reductase | 3-oxoheneicosanoyl-CoA + H+ + NADPH → 3-hydroxyheneicosanoyl-CoA + NADP+ | cytosol | 1.1.1.330 | HSD17B12 | 10479480
HMR_2265: Very-Long-Chain (3R)-3-Hydroxyacyl Coenzyme A Dehydratase | 3-hydroxyheneicosanoyl-CoA → (2E)-heneicosenoyl-CoA + H2O | cytosol | 4.2.1.134 | HACD3 or HIGD2A or HACD1 or HACD2 | 10479480
HMR_2266: Very-Long-Chain Enoyl Coenzyme A Reductase | (2E)-heneicosenoyl-CoA + H+ + NADPH → heneicosanoyl-CoA + NADP+ | cytosol | 1.3.1.93 | TECR | 10479480
HMR_2267: Very-Long-Chain 3-Oxoacyl Coenzyme A Synthase | H+ + heneicosanoyl-CoA + malonyl-CoA → 3-oxotricosanoyl-CoA + CO2 + CoA | cytosol | 2.3.1.199 | ELOVL5 or ELOVL1 or ELOVL7 or ELOVL6 or ELOVL2 | 10479480
HMR_2268: Very-Long-Chain 3-Oxoacyl Coenzyme A Reductase | 3-oxotricosanoyl-CoA + H+ + NADPH → 3-hydroxytricosanoyl-CoA + NADP+ | cytosol | 1.1.1.330 | HSD17B12 | 10479480
HMR_2269: Very-Long-Chain (3R)-3-Hydroxyacyl Coenzyme A Dehydratase | 3-hydroxytricosanoyl-CoA → (2E)-tricosenoyl-CoA + H2O | cytosol | 4.2.1.134 | HACD3 or HIGD2A or HACD1 or HACD2 | 10479480
HMR_2270: Very-Long-Chain Enoyl Coenzyme A Reductase | (2E)-tricosenoyl-CoA + H+ + NADPH → NADP+ + tricosanoyl-CoA | cytosol | 1.3.1.93 | TECR | 10479480

Genes: ELOVL5, ELOVL1, ELOVL7, ELOVL6, ELOVL2, HSD17B12, HACD3, HIGD2A, HACD1, HACD2, TECR